Skeletal Muscle ['T1(81414)'] (ACabbia/tissueModels-distance): Glutathione metabolism
Organism: an organism or community that the file does not name
6 reactions and 10 genes.
The model file names no subsystems; reactions are grouped by the subsystem or pathway that their identifiers have in BiGG, VMH, KEGG or MetaCyc, so a group may be only a fragment of its pathway.

- 2 glutathionate(1-) + hydrogen peroxide -> glutathione disulfide(2-) + 2 water in the cytoplasm. glutathione peroxidase, encoded by HGNC:4553 or HGNC:4554 or HGNC:4556 or HGNC:9352 or HGNC:9353.
- 2 glutathionate(1-) + hydrogen peroxide -> glutathione disulfide(2-) + 2 water in the extracellular space. glutathione peroxidase (e) (EC 1.11.1.9), encoded by HGNC:4553 or HGNC:4554 or HGNC:4555 or HGNC:4558 or HGNC:4559.
- L-gamma-glutamyl-L-cysteinate(1-) -> 5-oxoprolinate + L-cysteine in the cytoplasm. (5-L-Glutamyl)-L-amino-acid 5-glutamyltransferase (cyclizing) Glutathione metabolism EC:2.3.2.4, encoded by HGNC:21705.
- L-gamma-glutamyl-L-alanine [extracellular space] -> 5-oxoprolinate [cytoplasm] + L-alanine [cytoplasm]. gamma-glutamylcyclotransferase, encoded by HGNC:21705.
- ATP(4-) [cytoplasm] + glutathionate(1-) [cytoplasm] + water [cytoplasm] -> ADP(3-) [cytoplasm] + glutathionate(1-) [mitochondrion] + proton [cytoplasm] + hydrogenphosphate [cytoplasm]. Glutathione transport into mitochondria, no gene assigned.
- 2 glutathionate(1-) + hydrogen peroxide -> glutathione disulfide(2-) + 2 water in the mitochondrion. glutathione peroxidase, mitochondria (EC 1.11.1.9), encoded by HGNC:4553 or HGNC:4556 or HGNC:9354.